Atrazine degradation in Brucella melitensis NI
Subsystem of Path2Models BMID000000142593, a genome-scale metabolic model of Brucella melitensis NI. It holds 1 reaction and 6 genes.
The model assigns no subsystems; reactions are grouped by the KEGG pathway of their KEGG reaction, so a group may be only a fragment of its pathway. Arrows are two-way because the pipeline did not curate directions.

1. Urea amidohydrolase (MNXR5297_i), EC 3.5.1.5
   2 H(+) + urea + H2O ⇌ CO(2) + 2 NH4(+)  (intracellular)
   Genes: BMNI_I0294 or BMNI_I0296 or BMNI_I0297 or BMNI_I1312 or BMNI_I1313 or BMNI_I1314

Genes: BMNI_I0294, BMNI_I0296, BMNI_I0297, BMNI_I1312, BMNI_I1313, BMNI_I1314